GlycolysisGluconeogenesis in Lactococcus lactis
Subsystem of lactis_quercetin (AndrasHartmann/OptPipe), a genome-scale metabolic model of Lactococcus lactis. It holds 10 reactions and 13 genes.

- ATP + D Fructose 1 phosphate → ADP + D Fructose 1 6 bisphosphate + H in the cytoplasm. fructose 1 phosphate kinase, encoded by llmg_1569.
- D Fructose 1 6 bisphosphate ⇌ Dihydroxyacetone_phosphate + Glyceraldehyde 3 phosphate in the cytoplasm. fructose bisphosphate aldolase (EC 4.1.2.13), encoded by llmg_2167.
- Dihydroxyacetone_phosphate ⇌ Glyceraldehyde 3 phosphate in the cytoplasm. triose phosphate isomerase (EC 5.3.1.1), encoded by llmg_1424.
- Glyceraldehyde 3 phosphate + NAD+ + Phosphate ⇌ 3 Phospho D glyceroyl phosphate + H + Nicotinamide adenine dinucleotide reduced in the cytoplasm. glyceraldehyde 3 phosphate dehydrogenase NAD (EC 1.2.1.12, 1.2.1.59), encoded by llmg_0530 or llmg_2539.
- 3 Phospho D glyceroyl phosphate + ADP ⇌ 3 Phospho D glycerate + ATP in the cytoplasm. phosphoglycerate kinase (EC 2.7.2.3), encoded by llmg_0253.
- 3 Phospho D glycerate ⇌ D Glycerate 2 phosphate in the cytoplasm. phosphoglycerate mutase (EC 5.4.2.1, 5.4.2.11, 5.4.2.12), encoded by llmg_0355 or llmg_1923 or llmg_1579.
- D Glycerate 2 phosphate ⇌ H2O + Phosphoenolpyruvate in the cytoplasm. enolase (EC 4.2.1.11), encoded by llmg_0617.
- D Fructose 1 6 bisphosphate + H2O → D Fructose 6 phosphate + Phosphate in the cytoplasm. fructose bisphosphatase (EC 3.1.3.11), encoded by llmg_0264.
- ATP + D Fructose 6 phosphate → ADP + D Fructose 1 6 bisphosphate + H in the cytoplasm. phosphofructokinase (EC 2.7.1.11), encoded by llmg_1118.
- D Glucose 6 phosphate ⇌ D Fructose 6 phosphate in the cytoplasm. glucose 6 phosphate isomerase (EC 5.3.1.9), encoded by llmg_2448.

Genes: llmg_0617, llmg_1569, llmg_2167, llmg_0264, llmg_0530, llmg_2539, llmg_1118, llmg_2448, llmg_0253, llmg_0355, llmg_1923, llmg_1579, llmg_1424